One subsystem of M_acetivorans_iMB745 (ankueken/SCC), a genome-scale metabolic model of Methanosarcina acetivorans C2A: 5 reactions and 5 genes.
The model file names no subsystems; reactions are grouped by the subsystem or pathway that their identifiers have in BiGG, VMH, KEGG or MetaCyc, so a group may be only a fragment of its pathway.

1. Acetate kinase, EC 2.7.2.1, 2.7.2.15
   ac + atp ⇌ actp + adp  (cytoplasm)
   Genes: MA_RS18805

2. Phosphotransacetylase, EC 2.3.1.8
   accoa + pi ⇌ actp + coa  (cytoplasm)
   Genes: pta

3. Alcohol dehydrogenase (ethanol), EC 1.1.1.1, 1.1.1.71
   etoh + nad ⇌ acald + h + nadh  (cytoplasm)
   Genes: MA_RS13700

4. Methyglyoxylate synthase 2 (from g3p)
   g3p → mthgxl + pi  (cytoplasm)
   Genes: tpiA

5. Pyruvate decarboxylase, EC 4.1.1.1
   h + pyr → acald + co2  (cytoplasm)
   Genes: MA_RS03115

Genes: MA_RS18805, MA_RS13700, tpiA, pta, MA_RS03115

Subsystem: Pyruvate metabolism